Path2Models BMID000000140252: Galactose metabolism
Organism: Syntrophobacter fumaroxidans (strain DSM 10017 / MPOB)
11 reactions and 10 genes.
The model assigns no subsystems; reactions are grouped by the KEGG pathway of their KEGG reaction, so a group may be only a fragment of its pathway. Arrows are two-way because the pipeline did not curate directions.

reaction | equation | compartment | EC | gene rule | PMID
MNXR34277_i: alpha-D-Glucose 1-phosphate 1,6-phosphomutase | alpha-D-glucose 6-phosphate(2-) <=> alpha-D-glucose 1-phosphate(2-) | intracellular | 5.4.2.10, 5.4.2.2, 5.4.2.5, 5.4.2.6, 5.4.2.8 | Sfum_0481 or Sfum_0744 or MetaCyc_GH6P_761_MONOMER | -
MNXR56013_i: UDP-glucose:alpha-D-galactose-1-phosphate uridylyltransferase | alpha-D-galactose 1-phosphate(2-) + UDP-D-glucose(2-) <=> alpha-D-glucose 1-phosphate(2-) + UDP-alpha-D-galactose | intracellular | 2.7.7.12 | MetaCyc_GH6P_4088_MONOMER | -
MNXR55998_i: UDP-glucose 4-epimerase | UDP-D-glucose(2-) <=> UDP-alpha-D-galactose | intracellular | 5.1.3.2 | Sfum_1718 or MetaCyc_GH6P_1753_MONOMER | -
MNXR55999_i: UDP-D-galactopyranose furanomutase | UDP-alpha-D-galactose <=> UDP-alpha-D-galactofuranose | intracellular | 5.4.99.9 | - | -
MNXR55540_i: UTP:alpha-D-galactose-1-phosphate uridylyltransferase | H(+) + diphosphate(3-) + UDP-alpha-D-galactose <=> H(+) + UTP (3-) + alpha-D-galactose 1-phosphate(2-) | intracellular | 2.7.7.10 | MetaCyc_GH6P_4088_MONOMER | -
MNXR59464_i: UTP:D-Tagatose 6-phosphate 1-phosphotransferase | 2 H(+) + D-tagatose 1,6-bisphosphate + UDP <=> UTP (3-) + D-tagatofuranose 6-phosphate(2-) | intracellular | 2.7.1.11 | Sfum_2958 or Sfum_3671 | -
MNXR4173_i: ATP:D-tagatose-6-phosphate 1-phosphotransferase | H(+) + D-tagatose 1,6-bisphosphate + ADP <=> ATP + D-tagatofuranose 6-phosphate(2-) | intracellular | 2.7.1.11, 2.7.1.144, 2.7.1.145, 2.7.1.56 | Sfum_2958 or Sfum_3671 | -
MNXR59463_i: CTP:D-Tagatose 6-phosphate 1-phosphotransferase | 2 H(+) + D-tagatose 1,6-bisphosphate + CDP <=> CTP(3-) + D-tagatofuranose 6-phosphate(2-) | intracellular | 2.7.1.11 | Sfum_2958 or Sfum_3671 | -
MNXR59465_i: ITP:D-Tagatose 6-phosphate 1-phosphotransferase | 2 H(+) + D-tagatose 1,6-bisphosphate + IDP <=> ITP(3-) + D-tagatofuranose 6-phosphate(2-) | intracellular | 2.7.1.11 | Sfum_2958 or Sfum_3671 | -
MNXR14890_i: ATP:alpha-D-glucose 6-phosphotransferase | H(+) + alpha-D-glucose 6-phosphate(2-) + ADP <=> ATP + alpha-D-glucose | intracellular | 2.7.1.1, 2.7.1.2 | Sfum_1913 or Sfum_1953 | -
MNXR14892_i: alpha-D-Glucose 6-phosphate phosphohydrolase | H2O + alpha-D-glucose 6-phosphate(2-) <=> phosphate + alpha-D-glucose | intracellular | 3.1.3.9 | Sfum_1913 or Sfum_1953 | -

Genes: Sfum_0481, Sfum_0744, MetaCyc_GH6P_761_MONOMER, Sfum_1913, Sfum_1953, Sfum_2958, Sfum_3671, Sfum_1718, MetaCyc_GH6P_1753_MONOMER, MetaCyc_GH6P_4088_MONOMER